N-glycan metabolism in Homo sapiens
Subsystem of Context-specific HBEC model from Recon3D via FASTCORE (MSBIDynamics/HMPV-Host-VBOF), a genome-scale metabolic model of Homo sapiens. It holds 16 reactions and 17 genes.

- Diphosphate + Trans,Trans,Cis-Geranylgeranyl Diphosphate <-> Farnesyl Diphosphate + Dimethylallyl Diphosphate in the cytoplasm. (2E, 6E)-Farnesyl Diphosphate Synthase (EC 2.5.1.10), encoded by GGPS1 or FDPS. PMID 9741684, 9054372.
- 20 Proton + Dehydrodolichol Diphosphate, Human Liver Homolog -> Dolichol Diphosphate, Human Liver Homolog in the cytoplasm. HMR 7255, no gene assigned. KEGG R08375.
- Water + 0.1 Dolichol Diphosphate, Human Liver Homolog -> Proton + Orthophosphate + 0.1 Dolichyl Phosphate in the cytoplasm. Dolichyl-Diphosphate Phosphohydrolase (EC 3.6.1.43), encoded by DOLPP1. KEGG R01004.
- Guanosine-Diphosphate-Alpha-D-Mannose + Dolichyl Phosphate -> Guanosine-5'-Diphosphate + Dolichyl Phosphate D-Mannose, Human Liver Homolog in the cytoplasm. GDPmannose:Dolichyl-Phosphate O-Beta-D-Mannosyltransferase (EC 2.4.1.83), encoded by DPM1 or DPM2 or DPM3. KEGG R01009.
- Uridine-5'-Diphosphate-N-Acetyl-Alpha-D-Glucosamine + N-Acetyl-D-Glucosaminyldiphosphodolichol, Human Liver Homolog -> Uridine Diphosphate + N,N-Diacetylchitobiosyldiphosphodolichol, Human Liver Homolog in the cytoplasm. HMR_7265 (EC 2.4.1.141), encoded by ALG13 or ALG14. KEGG R05970.
- Guanosine-Diphosphate-Alpha-D-Mannose + Alpha-D-Mannosyl-Beta-D-Mannosyl-Diacylchitobiosyldiphosphodolichol, Human Liver Homolog -> Guanosine-5'-Diphosphate + (GlcNAc)2 (Man)3 (PP-Dol)1 in the cytoplasm. GDP-Man:Man2GlcNac2-Pp-Dolichol Alpha-1, 6-Mannosyltransferase (EC 2.4.1.257), encoded by ALG2. KEGG R06238.
- Guanosine-Diphosphate-Alpha-D-Mannose + (GlcNAc)2 (Man)3 (PP-Dol)1 -> Guanosine-5'-Diphosphate + (GlcNAc)2 (Man)4 (PP-Dol)1 in the cytoplasm. GDP-Mannose:Glycolipid 1, 2-Alpha-D-Mannosyltransferase (EC 2.4.1.131), encoded by ALG11. KEGG R06127.
- Guanosine-Diphosphate-Alpha-D-Mannose + (GlcNAc)2 (Man)4 (PP-Dol)1 -> Guanosine-5'-Diphosphate + (Alpha-D-Mannosyl)4-Beta-D-Mannosyl-Diacetylchitobiosyldiphosphodolichol, Human Liver Homolog in the cytoplasm. GDP-Mannose:Glycolipid 1, 2-Alpha-D-Mannosyltransferase (EC 2.4.1.131), encoded by ALG11. KEGG R06128.
- Dolichyl Phosphate D-Mannose, Human Liver Homolog + (Alpha-D-Mannosyl)4-Beta-D-Mannosyl-Diacetylchitobiosyldiphosphodolichol, Human Liver Homolog -> Dolichyl Phosphate + (GlcNAc)2 (Man)6 (PP-Dol)1 in the endoplasmic_reticulum. Dolichyl-P-Man:Man5GlcNac2-Pp-Dolichol Alpha-1, 3-Mannosyltransferase (EC 2.4.1.258), encoded by ALG3. KEGG R06258.
- Dolichyl Phosphate D-Mannose, Human Liver Homolog + (GlcNAc)2 (Man)6 (PP-Dol)1 -> Dolichyl Phosphate + (GlcNAc)2 (Man)7 (PP-Dol)1 in the endoplasmic_reticulum. Dolichyl-P-Man:Man6GlcNac2-Pp-Dolichol Alpha-1, 2-Mannosyltransferase (EC 2.4.1.259), encoded by ALG9. KEGG R06259.
- Dolichyl Phosphate D-Mannose, Human Liver Homolog + (GlcNAc)2 (Man)7 (PP-Dol)1 -> Dolichyl Phosphate + (GlcNAc)2 (Man)8 (PP-Dol)1 in the endoplasmic_reticulum. Dolichyl-P-Man:Man7GlcNac2-Pp-Dolichol Alpha-1, 6-Mannosyltransferase (EC 2.4.1.260), encoded by ALG12. KEGG R06260.
- Dolichyl Phosphate D-Mannose, Human Liver Homolog + (GlcNAc)2 (Man)8 (PP-Dol)1 -> Dolichyl Phosphate + (GlcNAc)2 (Man)9 (PP-Dol)1 in the endoplasmic_reticulum. Dolichyl-P-Man:Man8GlcNac2-Pp-Dolichol Alpha-1, 2-Mannosyltransferase (EC 2.4.1.261), encoded by ALG9. KEGG R06261.
- Dolichyl Beta-D-Glucosyl Phosphate, Human Liver Homolog + (GlcNAc)2 (Man)9 (PP-Dol)1 -> Dolichyl Phosphate + Alpha-D-Glucosyl-(Alpha-D-Mannosyl)8-Beta-D-Mannosyl-Diacetylchitobiosyldiphosphodolichol, Human Liver Homolog in the endoplasmic_reticulum. Dolichyl-P-Glc:Man9GlcNac2-Pp-Dolichol Alpha-1, 3-Glucosyltransferase (EC 2.4.1.267), encoded by ALG6. KEGG R06262.
- 0.1 Dolichyl Phosphate + Uridine-5'-Diphosphate-Glucose -> 0.1 Dolichyl Beta-D-Glucosyl Phosphate, Human Liver Homolog + Uridine Diphosphate in the endoplasmic_reticulum. UDPglucose:Dolichyl-Phosphate Beta-D-Glucosyltransferase (EC 2.4.1.117), encoded by ALG5. KEGG R01005.
- Uridine-5'-Diphosphate-N-Acetyl-Alpha-D-Glucosamine + ((N-Acetyl-D-Glucosaminyl)5-(Alpha-D-Mannosyl)2-Beta-D-Mannosyl-Diacetylchitobiosyl)-L-Asparagine (Protein) -> Proton + Uridine Diphosphate + (GlcNAc)6 (Man)3 (Asn)1 in the Golgi. HMR 7328 (EC 2.4.1.155), encoded by MGAT5. KEGG R05991.
- Uridine-5'-Diphosphate-N-Acetyl-Alpha-D-Glucosamine + (GlcNAc)6 (Man)3 (Asn)1 -> Proton + Uridine Diphosphate + (GlcNAc)7 (Man)3 (Asn)1 in the Golgi. Alpha-1, 6-Mannosyl-Glycoprotein 4-Beta-N-Acetylglucosaminyltransferase (EC 2.4.1.201), encoded by MGAT4C. PMID 10570912. KEGG R05992.